Cardiolipin Biosynthesis CL(10:0/15:0/17:0/22:0) (SMP0177856)

Organism: Homo sapiens
Category: Metabolite Pathway / Metabolic

Description:
Cardiolipin (CL) is an important component of the inner mitochondrial membrane where it constitutes about 20% of the total lipid composition. It is essential for the optimal function of numerous enzymes that are involved in mitochondrial energy metabolism (Wikipedia). Cardiolipin biosynthesis occurs mainly in the mitochondria, but there also exists an alternative synthesis route for CDP-diacylglycerol that takes place in the endoplasmic reticulum. This second route may supplement this pathway. All membrane-localized enzymes are coloured dark green in the image. First, dihydroxyacetone phosphate (or glycerone phosphate) from glycolysis is used by the cytosolic enzyme glycerol-3-phosphate dehydrogenase [NAD(+)] to synthesize sn-glycerol 3-phosphate. Second, the mitochondrial outer membrane enzyme glycerol-3-phosphate acyltransferase esterifies an acyl-group to the sn-1 position of sn-glycerol 3-phosphate to form 1-acyl-sn-glycerol 3-phosphate (lysophosphatidic acid or LPA). Third, the enzyme 1-acyl-sn-glycerol-3-phosphate acyltransferase converts LPA into phosphatidic acid (PA or 1,2-diacyl-sn-glycerol 3-phosphate) by esterifying an acyl-group to the sn-2 position of the glycerol backbone. PA is then transferred to the inner mitochondrial membrane to continue cardiolipin synthesis. Fourth, magnesium-dependent phosphatidate cytidylyltransferase catalyzes the conversion of PA into CDP-diacylglycerol. Fifth, CDP-diacylglycerol--glycerol-3-phosphate 3-phosphatidyltransferase synthesizes phosphatidylglycerophosphate (PGP). Sixth, phosphatidylglycerophosphatase and protein-tyrosine phosphatase dephosphorylates PGP to form phosphatidylglycerol (PG). Last, cardiolipin synthase catalyzes the synthesis of cardiolipin by transferring a phosphatidyl group from a second CDP-diacylglycerol to PG. It requires a divalent metal cation cofactor.

References:
PMID 16678169, PMID 21173190, PMID 22409430, PMID 16460752, PMID 24549054, PMID 7772607, PMID 14702039, PMID 17974005